Phenylalanine, tyrosine and tryptophan biosynthesis in Lacticaseibacillus paracasei subsp. paracasei Lpp37
Subsystem of Lactobacillus paracasei subsp. paracasei Lpp37 (Tjmoutinho/Lactobacillus), a genome-scale metabolic model of Lacticaseibacillus paracasei subsp. paracasei Lpp37. It holds 7 reactions and 9 genes.
The model file names no subsystems; reactions are grouped by the subsystem or pathway that their identifiers have in BiGG, VMH, KEGG or MetaCyc, so a group may be only a fragment of its pathway.

- NADP + Shikimate <=> NADPH + H+ + 3-Dehydroshikimate in the cytosol. Shikimate:NADP+ 3-oxidoreductase (EC 1.1.1.25, 1.1.1.282), encoded by 1256210_._3_._peg_._494 or 1256210_._3_._peg_._496.
- Oxaloacetate + Pretyrosine <=> L-Aspartate + Prephenate in the cytosol. L-arogenate:2-oxoglutarate aminotransferase (EC 2.6.1.57, 2.6.1.78), encoded by 1256210_._3_._peg_._2200 or 1256210_._3_._peg_._2475.
- Anthranilate + PRPP => PPi + H+ + N-5-phosphoribosyl-anthranilate in the cytosol. N-(5-Phospho-D-ribosyl)anthranilate:pyrophosphate phosphoribosyl-transferase (EC 2.4.2.18), encoded by 1256210_._3_._peg_._1783.
- N-5-phosphoribosyl-anthranilate <=> 1-(2-carboxyphenylamino)-1-deoxyribulose 5-phosphate in the cytosol. N-(5-Phospho-beta-D-ribosyl)anthranilate ketol-isomerase (EC 5.3.1.24), encoded by 1256210_._3_._peg_._1785.
- H+ + 1-(2-carboxyphenylamino)-1-deoxyribulose 5-phosphate => H2O + CO2 + Indoleglycerol phosphate in the cytosol. 1-(2-Carboxyphenylamino)-1-deoxy-D-ribulose-5-phosphate carboxy-lyase(cyclizing) (EC 4.1.1.48), encoded by 1256210_._3_._peg_._1784.
- Indoleglycerol phosphate <=> Glyceraldehyde3-phosphate + indol in the cytosol. (1S,2R)-1-C-(indol-3-yl)glycerol 3-phosphate D-glyceraldehyde-3-phosphate-lyase (EC 4.1.2.8, 4.2.1.20), encoded by 1256210_._3_._peg_._1786 and 1256210_._3_._peg_._1787.
- L-Serine + indol => H2O + L-Tryptophan in the cytosol. L-serine hydro-lyase (adding indole; L-tryptophan-forming) (EC 4.2.1.122, 4.2.1.20), encoded by 1256210_._3_._peg_._1786 and 1256210_._3_._peg_._1787.

Genes: 1256210_._3_._peg_._1786, 1256210_._3_._peg_._1787, 1256210_._3_._peg_._494, 1256210_._3_._peg_._496, 1256210_._3_._peg_._2200, 1256210_._3_._peg_._2475, 1256210_._3_._peg_._1785, 1256210_._3_._peg_._1783, 1256210_._3_._peg_._1784